# Metabolic pathways - Aminobacter sp. MSH1 (part 6 of 9)
KEGG pathway amih01100
Organism: Aminobacter sp. MSH1 (Prokaryotes > Bacteria > Alphaproteobacteria > Aminobacter)
Genes are placed on KEGG's reference pathway by orthology. The organism may not use every step.

Further reactions
  Glyoxylate + L-Glutamate <=> 2-Oxoglutarate + Glycine. Glycine + 2-Oxoglutarate <=> Glyoxylate + L-Glutamate (R00372, EC 2.6.1.44). Catalysed by alanine-glyoxylate transaminase / serine-glyoxylate transaminase / serine-pyruvate transaminase: CO731_00756, CO731_04028, CO731_05424, CO731_05520.
  Glyoxylate <=> Glycine. L-Alanine + Glyoxylate <=> Pyruvate + Glycine (R00369, EC 2.6.1.44). Catalysed by alanine-glyoxylate transaminase / serine-glyoxylate transaminase / serine-pyruvate transaminase: CO731_00756, CO731_04028, CO731_05424, CO731_05520.
  Hydroxypyruvate <=> D-Glycerate. D-Glycerate + NADP+ <=> Hydroxypyruvate + NADPH + H+ (R01392, EC 1.1.1.79, 1.1.1.81). Catalysed by glyoxylate/hydroxypyruvate reductase: ghrA_1, ghrA_2.
  D-Ribulose 1-phosphate <=> Glycerone phosphate. D-Ribulose 1-phosphate <=> Glycerone phosphate + Glycolaldehyde (R12696, EC 4.1.2.17). Catalysed by L-fuculose-phosphate aldolase: fucA (CO731_05498).
  Demethylmenaquinol <=> Menaquinol. Demethylmenaquinol + S-Adenosyl-L-methionine <=> Menaquinol + S-Adenosyl-L-homocysteine (R09736, EC 2.1.1.163). Catalysed by demethylmenaquinone methyltransferase / 2-methoxy-6-polyprenyl-1,4-benzoquinol methylase: ubiE_1.
  D-Xylulose <=> D-Xylulose 5-phosphate. ATP + D-Xylulose <=> ADP + D-Xylulose 5-phosphate (R01639, EC 2.7.1.17). Catalysed by xylulokinase: xylB (CO731_02008).
  trans-Cinnamate <=> cis-3-(3-Carboxyethenyl)-3,5-cyclohexadiene-1,2-diol. trans-Cinnamate + Oxygen + NADH + H+ <=> cis-3-(3-Carboxyethenyl)-3,5-cyclohexadiene-1,2-diol + NAD+ (R06783, EC 1.14.12.19). Catalysed by 3-phenylpropionate/trans-cinnamate dioxygenase ferredoxin reductase component: thcD_1 (CO731_00487), andAa (CO731_02242); 3-phenylpropionate/trans-cinnamate dioxygenase ferredoxin component: nagAb (CO731_01987), ndoA (CO731_02243).
  p-Tolualdehyde <=> Toluate. p-Tolualdehyde + NADP+ + H2O <=> Toluate + NADPH + H+ (R05289, EC 1.2.1.28). Catalysed by benzaldehyde dehydrogenase (NAD): xylC (CO731_00658).
  2-Methylbenzaldehyde <=> o-Toluate. 2-Methylbenzaldehyde + NADP+ + H2O <=> o-Toluate + NADPH + H+ (R05663, EC 1.2.1.28). Catalysed by benzaldehyde dehydrogenase (NAD): xylC.
  3-Methylbenzaldehyde <=> m-Methylbenzoate. 3-Methylbenzaldehyde + NADP+ + H2O <=> m-Methylbenzoate + NADPH + H+ (R05664, EC 1.2.1.28). Catalysed by benzaldehyde dehydrogenase (NAD): xylC.
  Phenylacetic acid <=> Phenylacetyl-CoA. ATP + Phenylacetic acid + CoA <=> AMP + Diphosphate + Phenylacetyl-CoA (R02539, EC 6.2.1.30). Catalysed by phenylacetate-CoA ligase: CO731_03997.
  Phenylacetyl-CoA <=> 2-(1,2-Epoxy-1,2-dihydrophenyl)acetyl-CoA. Phenylacetyl-CoA + Oxygen + NADPH + H+ <=> 2-(1,2-Epoxy-1,2-dihydrophenyl)acetyl-CoA + H2O + NADP+ (R09838, EC 1.14.13.149). Catalysed by ring-1,2-phenylacetyl-CoA epoxidase subunit PaaE: paaE (CO731_03519).
  5-Carboxy-2-pentenoyl-CoA <=> (3S)-3-Hydroxyadipyl-CoA. 5-Carboxy-2-pentenoyl-CoA + H2O <=> (3S)-3-Hydroxyadipyl-CoA (R06942, EC 4.2.1.17). Catalysed by enoyl-CoA hydratase: echA8_2; 3-hydroxyacyl-CoA dehydrogenase / enoyl-CoA hydratase / 3-hydroxybutyryl-CoA epimerase: fadJ.
  (3S)-3-Hydroxyadipyl-CoA <=> 3-Oxoadipyl-CoA. (3S)-3-Hydroxyadipyl-CoA + NAD+ <=> 3-Oxoadipyl-CoA + NADH + H+ (R06941, EC 1.1.1.157, 1.1.1.35). Catalysed by 3-hydroxybutyryl-CoA dehydrogenase: mmgB (CO731_01746); 3-hydroxyacyl-CoA dehydrogenase / enoyl-CoA hydratase / 3-hydroxybutyryl-CoA epimerase: fadJ.
  Coproporphyrin III <=> Fe-coproporphyrin III. Fe-coproporphyrin III + 2 H+ <=> Coproporphyrin III + Fe2+ (R11329, EC 4.99.1.9). Catalysed by protoporphyrin/coproporphyrin ferrochelatase: hemH.
  D-Mannose 6-phosphate <=> D-Mannose 1-phosphate (R01818, EC 5.4.2.8). Catalysed by phosphomannomutase / phosphoglucomutase: algC.
  Oxaloacetate <=> L-Aspartate. L-Aspartate + 2-Oxoglutarate <=> Oxaloacetate + L-Glutamate (R00355, EC 2.6.1.1). Catalysed by aspartate aminotransferase: CO731_02511; aspartate aminotransferase: aspC_3.
  Glycine <=> 5-Aminolevulinate. Succinyl-CoA + Glycine <=> 5-Aminolevulinate + CoA + CO2 (R00830, EC 2.3.1.37). Catalysed by 5-aminolevulinate synthase: hemA (CO731_05022).
  Sirohydrochlorin <=> Siroheme. Siroheme + 2 H+ <=> Fe2+ + Sirohydrochlorin (R02864, EC 4.99.1.4). Catalysed by uroporphyrin-III C-methyltransferase / precorrin-2 dehydrogenase / sirohydrochlorin ferrochelatase: cysG.
  N-Acetyl-L-citrulline <=> L-Citrulline. N-Acetyl-L-citrulline + H2O <=> Acetate + L-Citrulline (R09107, EC 3.5.1.16). Catalysed by acetylornithine deacetylase: argE.
  Anthraniloyl-CoA <=> 2-Methylquinolin-4-ol. Anthraniloyl-CoA + 2 Malonyl-CoA <=> 2-Methylquinolin-4-ol + 3 CO2 + 3 CoA (R12049, EC 2.3.1.-). Catalysed by acyl carrier protein: acpP (CO731_04207).
  Indoleglycerol phosphate <=> Indole. Indoleglycerol phosphate <=> Indole + D-Glyceraldehyde 3-phosphate (R02340, EC 4.2.1.20). Catalysed by tryptophan synthase alpha chain: trpA; tryptophan synthase beta chain: trpB.
  Acetate <=> Acetyl-CoA. ATP + Acetate + CoA <=> AMP + Diphosphate + Acetyl-CoA (R00235, EC 6.2.1.1). Catalysed by acetyl-CoA synthetase: acsA_1 (CO731_01196), acsA_3 (CO731_01877).
  5,10-Methylenetetrahydrofolate <=> 5-Methyltetrahydrofolate. 5-Methyltetrahydrofolate + NAD+ <=> 5,10-Methylenetetrahydrofolate + NADH + H+ (R07168, EC 1.5.1.54). Catalysed by methylenetetrahydrofolate reductase (NADH): metF (CO731_02764), yitJ_1 (CO731_02983), CO731_04029.
  5-Aminopentanal <=> 5-Aminopentanoate. 5-Aminopentanal + NAD+ + H2O <=> 5-Aminopentanoate + NADH + H+ (R12215, EC 1.2.1.19). Catalysed by aminobutyraldehyde dehydrogenase: prr (CO731_02107).
  Thiamine <=> Thiamin diphosphate. ATP + Thiamine <=> AMP + Thiamin diphosphate (R00619, EC 2.7.6.2). Catalysed by thiamine pyrophosphokinase: thiN (CO731_01338).
  L-Tryptophan <=> Tryptamine. L-Tryptophan <=> Tryptamine + CO2 (R00685, EC 4.1.1.105, 4.1.1.28). Catalysed by aromatic-L-amino-acid/L-tryptophan decarboxylase: CO731_03441.
  2-trans,6-trans-Farnesal <=> Farnesoic acid. 2-trans,6-trans-Farnesal + NAD+ + H2O <=> Farnesoic acid + NADH + H+ (R08146, EC 1.2.1.3). Catalysed by aldehyde dehydrogenase (NAD+): aldA, betB_1, ald_1, betB_3.
  L-Threonine <=> 2-Oxobutanoate. L-Threonine <=> 2-Oxobutanoate + Ammonia (R00996, EC 4.3.1.19). Catalysed by threonine dehydratase: ilvA, tdcB, psdht_3.
  S-Adenosyl-L-homocysteine <=> S-Ribosyl-L-homocysteine. S-Adenosyl-L-homocysteine + H2O <=> S-Ribosyl-L-homocysteine + Adenine (R00194, EC 3.2.2.9). Catalysed by adenosylhomocysteine nucleosidase: mtnN.
  7,8-Dihydroneopterin 3'-triphosphate <=> 6-Pyruvoyltetrahydropterin. 7,8-Dihydroneopterin 3'-triphosphate <=> 6-Pyruvoyltetrahydropterin + Triphosphate (R04286, EC 4.2.3.12). Catalysed by 6-pyruvoyltetrahydropterin/6-carboxytetrahydropterin synthase: queD.
  L-Tyrosine <=> Tyramine. L-Tyrosine <=> Tyramine + CO2 (R00736, EC 4.1.1.28). Catalysed by aromatic-L-amino-acid/L-tryptophan decarboxylase: CO731_03441.
  Ammonia <=> L-Glutamine. ATP + L-Glutamate + Ammonia <=> ADP + Orthophosphate + L-Glutamine (R00253, EC 6.3.1.2). Catalysed by glutamine synthetase: puuA_1 (CO731_02046), glnA_1 (CO731_02095), glnII (CO731_03403), glnA_2 (CO731_03408), puuA_2 (CO731_04795), glnT (CO731_05434).
  (2R)-3-Sulfolactate <=> 3-Sulfopyruvate. (2R)-3-Sulfolactate + NAD+ <=> 3-Sulfopyruvate + NADH + H+ (R07136, EC 1.1.1.37). Catalysed by malate dehydrogenase: mdh_2.
  3-Oxopropanoate <=> Acetyl-CoA. 3-Oxopropanoate + CoA + NAD+ <=> Acetyl-CoA + CO2 + NADH + H+ (R00705, EC 1.2.1.18, 1.2.1.27). Catalysed by malonate-semialdehyde dehydrogenase (acetylating) / methylmalonate-semialdehyde dehydrogenase: mmsA (CO731_01290).
  3-Oxopropanoate <=> Acetyl-CoA. 3-Oxopropanoate + CoA + NADP+ <=> Acetyl-CoA + CO2 + NADPH + H+ (R00706, EC 1.2.1.18). Catalysed by malonate-semialdehyde dehydrogenase (acetylating) / methylmalonate-semialdehyde dehydrogenase: mmsA.
  O-Phospho-L-homoserine <=> L-Threonine. O-Phospho-L-homoserine + H2O <=> L-Threonine + Orthophosphate (R01466, EC 4.2.3.1). Catalysed by threonine synthase: thrC (CO731_04543).
  Trimethylamine <=> 2-(Methylthio)ethanesulfonate. Trimethylamine + Coenzyme M <=> 2-(Methylthio)ethanesulfonate + Dimethylamine (R09124, EC 2.1.1.250). Catalysed by trimethylamine---corrinoid protein Co-methyltransferase: CO731_02992, CO731_03010, CO731_04104, CO731_05153.
  D-Altronate <=> 2-Dehydro-3-deoxy-D-gluconate. D-Altronate <=> 2-Dehydro-3-deoxy-D-gluconate + H2O (R01540, EC 4.2.1.7). Catalysed by altronate dehydratase small subunit: suyA (CO731_02625); altronate dehydratase large subunit: uxaA (CO731_02624).
  Acetoacetate <=> (R)-3-Hydroxybutanoate. (R)-3-Hydroxybutanoate + NAD+ <=> Acetoacetate + NADH + H+ (R01361, EC 1.1.1.30). Catalysed by 3-hydroxybutyrate dehydrogenase: bdhA_1 (CO731_01309).
  Uracil <=> (Z)-3-Ureidoacrylate peracid. Uracil + Reduced FMN + Oxygen <=> (Z)-3-Ureidoacrylate peracid + FMN (R09936, EC 1.14.99.46). Catalysed by flavin reductase: tftC (CO731_05315).
  (Z)-3-Ureidoacrylate peracid <=> (Z)-3-Peroxyaminoacrylate. (Z)-3-Ureidoacrylate peracid + H2O <=> (Z)-3-Peroxyaminoacrylate + Carbamate (R09947, EC 3.5.1.110). Catalysed by ureidoacrylate peracid hydrolase: rutB (CO731_05406).
  3-Aminopropanal <=> beta-Alanine. 3-Aminopropanal + NAD+ + H2O <=> beta-Alanine + NADH + H+ (R00904, EC 1.2.1.3). Catalysed by aldehyde dehydrogenase (NAD+): aldA, betB_1, ald_1, betB_3.
  8-Amino-7-(carboxyamino)nonanoate <=> Dethiobiotin. 8-Amino-7-(carboxyamino)nonanoate + ATP <=> Dethiobiotin + ADP + Orthophosphate (R12934, EC 6.3.3.3). Catalysed by dethiobiotin synthetase: bioD.
  CDP-4-dehydro-6-deoxy-D-glucose <=> CDP-4-dehydro-3,6-dideoxy-D-glucose. CDP-4-dehydro-3,6-dideoxy-D-glucose + NAD+ + H2O <=> CDP-4-dehydro-6-deoxy-D-glucose + NADH + H+ (R03391, EC 1.17.1.1). Catalysed by CDP-4-dehydro-6-deoxyglucose reductase, E3: nagAa (CO731_01603).
  CDP-4-dehydro-6-deoxy-D-glucose <=> CDP-4-dehydro-3,6-dideoxy-D-glucose. CDP-4-dehydro-3,6-dideoxy-D-glucose + NADP+ + H2O <=> CDP-4-dehydro-6-deoxy-D-glucose + NADPH + H+ (R03392, EC 1.17.1.1). Catalysed by CDP-4-dehydro-6-deoxyglucose reductase, E3: nagAa.
  UDP-2-acetamido-2-deoxy-alpha-D-ribo-hex-3-uluronate <=> UDP-2-acetamido-3-amino-2,3-dideoxy-alpha-D-glucuronate. UDP-2-acetamido-2-deoxy-alpha-D-ribo-hex-3-uluronate + L-Glutamate <=> UDP-2-acetamido-3-amino-2,3-dideoxy-alpha-D-glucuronate + 2-Oxoglutarate (R10141, EC 2.6.1.98). Catalysed by UDP-2-acetamido-2-deoxy-ribo-hexuluronate aminotransferase: wbpE (CO731_04485).
  1D-myo-Inositol 3-phosphate <=> myo-Inositol. 1D-myo-Inositol 3-phosphate + H2O <=> myo-Inositol + Orthophosphate (R01187, EC 3.1.3.25). Catalysed by myo-inositol-1(or 4)-monophosphatase: suhB_1 (CO731_01381), suhB_2 (CO731_01590), suhB_3 (CO731_01591), hisN_2 (CO731_04112).
  Agmatine <=> Putrescine. Agmatine + H2O <=> Putrescine + Urea (R01157, EC 3.5.3.11). Catalysed by agmatinase: pah (CO731_00748), speB_1 (CO731_03935), gbh_2 (CO731_04523), gbh_3 (CO731_04524), speB_2 (CO731_05301).
  gamma-L-Glutamylputrescine <=> gamma-Glutamyl-gamma-aminobutyraldehyde. gamma-L-Glutamylputrescine + H2O + Oxygen <=> gamma-Glutamyl-gamma-aminobutyraldehyde + Ammonia + Hydrogen peroxide (R07415, EC 1.4.3.-). Catalysed by gamma-glutamylputrescine oxidase: puuB_1 (CO731_04797).
  5-Hydroxy-L-tryptophan <=> Serotonin. 5-Hydroxy-L-tryptophan <=> Serotonin + CO2 (R02701, EC 4.1.1.28). Catalysed by aromatic-L-amino-acid/L-tryptophan decarboxylase: CO731_03441.
  3,4-Dihydroxy-L-phenylalanine <=> Dopamine. 3,4-Dihydroxy-L-phenylalanine <=> Dopamine + CO2 (R02080, EC 4.1.1.28). Catalysed by aromatic-L-amino-acid/L-tryptophan decarboxylase: CO731_03441.
  1-Acyl-sn-glycerol 3-phosphate <=> Phosphatidate. Phosphatidate + CoA <=> 1-Acyl-sn-glycerol 3-phosphate + Acyl-CoA (R02241, EC 2.3.1.51). Catalysed by 1-acyl-sn-glycerol-3-phosphate acyltransferase: CO731_01726.
  (S)-1-Pyrroline-5-carboxylate <=> L-Proline. L-Proline + NAD+ <=> (S)-1-Pyrroline-5-carboxylate + NADH + H+ (R01248, EC 1.5.1.2). Catalysed by pyrroline-5-carboxylate reductase: proC.
  Prephenate <=> 3-(4-Hydroxyphenyl)pyruvate. Prephenate + NAD+ <=> 3-(4-Hydroxyphenyl)pyruvate + CO2 + NADH + H+ (R01728, EC 1.3.1.12). Catalysed by cyclohexadieny/prephenate dehydrogenase: tyrC (CO731_01722).
  L-Arogenate <=> L-Tyrosine. L-Arogenate + NAD+ <=> L-Tyrosine + CO2 + NADH + H+ (R00732, EC 1.3.1.43). Catalysed by cyclohexadieny/prephenate dehydrogenase: tyrC.
  alpha-D-Glucose 6-phosphate <=> D-Glucose 1-phosphate. D-Glucose 1-phosphate <=> alpha-D-Glucose 6-phosphate (R00959, EC 5.4.2.2). Catalysed by phosphoglucomutase: pgm; phosphomannomutase / phosphoglucomutase: algC.
  Benzaldehyde <=> Benzoate. Benzaldehyde + NAD+ + H2O <=> Benzoate + NADH + H+ (R01419, EC 1.2.1.28). Catalysed by benzaldehyde dehydrogenase (NAD): xylC.
  L-Ornithine <=> D-Ornithine (R00672, EC 5.1.1.12). Catalysed by ornithine racemase: arg (CO731_05019).
  L-Arogenate <=> L-Phenylalanine. L-Arogenate <=> L-Phenylalanine + H2O + CO2 (R00691, EC 4.2.1.51). Catalysed by prephenate dehydratase: pheA.
  L-Ornithine <=> Putrescine. L-Ornithine <=> Putrescine + CO2 (R00670, EC 4.1.1.17). Catalysed by ornithine decarboxylase: ldc_1 (CO731_02174), ldc_2 (CO731_02767).
  D-Arginine <=> 5-Guanidino-2-oxopentanoate. D-Arginine + Acceptor + H2O <=> 5-Guanidino-2-oxopentanoate + Ammonia + Reduced acceptor (R11018, EC 1.4.99.6). Catalysed by D-arginine dehydrogenase: soxA_2 (CO731_02274).
  Hexadecanoic acid <=> Palmitoyl-CoA. ATP + Hexadecanoic acid + CoA <=> AMP + Palmitoyl-CoA + Diphosphate (R01280, EC 6.2.1.3). Catalysed by long-chain-fatty-acid---CoA ligase: CO731_00605, lcfB_2 (CO731_04039), fadD_2 (CO731_05143).
  Ubiquinone + NADH + H+ => Ubiquinol + NAD+. Ubiquinone + NADH + H+ + 4 H+ <=> Ubiquinol + NAD+ + 4 H+ (R11945, EC 7.1.1.2). Catalysed by NADH-quinone oxidoreductase subunit A: ndhC (CO731_02909); NADH-quinone oxidoreductase subunit B: nuoB (CO731_02910); NADH-quinone oxidoreductase subunit C: nuoC1 (CO731_02911); NADH-quinone oxidoreductase subunit D: nuoD (CO731_02912); NADH-quinone oxidoreductase subunit E: nqo2 (CO731_02913), CO731_02915; NADH-quinone oxidoreductase subunit F: nqo1 (CO731_02914); NADH-quinone oxidoreductase subunit G: nqo3 (CO731_02916); NADH-quinone oxidoreductase subunit H: nuoH (CO731_02917); NADH-quinone oxidoreductase subunit I: nuoI (CO731_02918); NADH-quinone oxidoreductase subunit J: nuoJ (CO731_02919); NADH-quinone oxidoreductase subunit K: nuoK (CO731_02920); NADH-quinone oxidoreductase subunit L: nuoL (CO731_02921); NADH-quinone oxidoreductase subunit M: nuoM (CO731_02922); NADH-quinone oxidoreductase subunit N: nuoN (CO731_02923).
  D-Ribose 5-phosphate <=> 5-Phospho-alpha-D-ribose 1-diphosphate. ATP + D-Ribose 5-phosphate <=> AMP + 5-Phospho-alpha-D-ribose 1-diphosphate (R01049, EC 2.7.6.1). Catalysed by ribose-phosphate pyrophosphokinase: prs (CO731_02424).
  2-Oxoadipate <=> Glutaryl-CoA. 2-Oxoadipate + CoA + NAD+ <=> Glutaryl-CoA + CO2 + NADH + H+ (R01933, EC 1.2.1.-). Catalysed by dihydrolipoyl dehydrogenase: lpd3, lpdV, lpd_2; 2-oxoglutarate dehydrogenase E2 component (dihydrolipoamide succinyltransferase): sucB.
  Malonyl-[acyl-carrier protein] + Hexadecanoyl-[acp] <=> 3-Oxostearoyl-[acp]. Hexadecanoyl-[acp] + Malonyl-[acyl-carrier protein] <=> 3-Oxostearoyl-[acp] + Acyl-carrier protein + CO2 (R07762, EC 2.3.1.179, 2.3.1.41). Catalysed by 3-oxoacyl-[acyl-carrier-protein] synthase I: fabB, CO731_03483; 3-oxoacyl-[acyl-carrier-protein] synthase II: fabF_2, fabF_3, fabF_4.
  3-Oxostearoyl-[acp] <=> (3R)-3-Hydroxyoctadecanoyl-[acyl-carrier protein]. 3-Oxostearoyl-[acp] + NADPH + H+ <=> (3R)-3-Hydroxyoctadecanoyl-[acyl-carrier protein] + NADP+ (R07763, EC 1.1.1.100). Catalysed by 3-oxoacyl-[acyl-carrier protein] reductase: fabG_5, fabG_8, fabG_10, gno_2, tsaC1.
  (3R)-3-Hydroxyoctadecanoyl-[acyl-carrier protein] <=> (2E)-Octadecenoyl-[acp]. (3R)-3-Hydroxyoctadecanoyl-[acyl-carrier protein] <=> (2E)-Octadecenoyl-[acp] + H2O (R07764, EC 2.3.1.-, 4.2.1.-). Catalysed by 3-hydroxyacyl-[acyl-carrier-protein] dehydratase: fabZ.
  (2E)-Octadecenoyl-[acp] <=> Octadecanoyl-[acyl-carrier protein]. (2E)-Octadecenoyl-[acp] + NADH + H+ <=> Octadecanoyl-[acyl-carrier protein] + NAD+ (R07765, EC 1.3.1.9). Catalysed by enoyl-[acyl-carrier protein] reductase I: fabI_1, fabI_2.
  Retinol <=> Retinal. Retinol + NAD+ <=> Retinal + NADH + H+ (R02124, EC 1.1.1.1). Catalysed by S-(hydroxymethyl)glutathione dehydrogenase / alcohol dehydrogenase: flhA_1 (CO731_01630), flhA_2 (CO731_01952), flhA_4 (CO731_03658); alcohol dehydrogenase, propanol-preferring: CO731_05236.
  CoA <=> Acyl-carrier protein. CoA + Apo-[acyl-carrier protein] <=> Adenosine 3',5'-bisphosphate + Acyl-carrier protein (R01625, EC 2.7.8.7). Catalysed by holo-[acyl-carrier protein] synthase: acpS (CO731_04301).
  Pantetheine 4'-phosphate <=> Dephospho-CoA. Dephospho-CoA + H2O <=> Pantetheine 4'-phosphate + AMP (R03036, EC 3.6.1.9). Catalysed by nucleoside triphosphate diphosphatase: mazG (CO731_03398).
  Acetoacetyl-CoA <=> Acetoacetate. ATP + Acetoacetate + CoA <=> AMP + Diphosphate + Acetoacetyl-CoA (R01357, EC 6.2.1.16). Catalysed by acetoacetyl-CoA synthetase: acsA_4 (CO731_01968), acsA_5 (CO731_04767).
  Acetoacetyl-CoA <=> (S)-3-Hydroxybutanoyl-CoA. (S)-3-Hydroxybutanoyl-CoA + NADP+ <=> Acetoacetyl-CoA + NADPH + H+ (R01976, EC 1.1.1.157). Catalysed by 3-hydroxybutyryl-CoA dehydrogenase: mmgB.
  (S)-3-Hydroxybutanoyl-CoA <=> (R)-3-Hydroxybutanoyl-CoA (R03276, EC 5.1.2.3). Catalysed by 3-hydroxyacyl-CoA dehydrogenase / enoyl-CoA hydratase / 3-hydroxybutyryl-CoA epimerase: fadJ.
  (R)-3-Hydroxybutanoyl-CoA <=> Poly-beta-hydroxybutyrate. n (R)-3-Hydroxybutanoyl-CoA <=> Poly-beta-hydroxybutyrate + n CoA (R04254, EC 2.3.1.304). Catalysed by poly[(R)-3-hydroxyalkanoate] polymerase subunit PhaC: phbC (CO731_03689).
  Poly-beta-hydroxybutyrate <=> (R)-3-((R)-3-Hydroxybutanoyloxy)butanoate. Poly-beta-hydroxybutyrate + H2O <=> Poly[(R)-3-hydroxybutanoate]x + (R)-3-((R)-3-Hydroxybutanoyloxy)butanoate (R05118, EC 3.1.1.75). Catalysed by poly(3-hydroxybutyrate) depolymerase: CO731_00861.
  3-Oxopropanoate <=> beta-Alanine. L-Alanine + 3-Oxopropanoate <=> Pyruvate + beta-Alanine (R00907, EC 2.6.1.18). Catalysed by beta-alanine--pyruvate transaminase: CO731_02737.
  3-Oxopropanoate <=> beta-Alanine. beta-Alanine + 2-Oxoglutarate <=> 3-Oxopropanoate + L-Glutamate (R00908, EC 2.6.1.19). Catalysed by 4-aminobutyrate aminotransferase: puuE.
  Propanoyl-CoA <=> Propanoyl phosphate. Propanoyl-CoA + Orthophosphate <=> Propanoyl phosphate + CoA (R00921, EC 2.3.1.8). Catalysed by phosphate acetyltransferase: eutD.
  Propanoyl-CoA <=> Enzyme N6-(S-propyldihydrolipoyl)lysine. Propanoyl-CoA + Enzyme N6-(dihydrolipoyl)lysine <=> CoA + Enzyme N6-(S-propyldihydrolipoyl)lysine (R10998, EC 2.3.1.168). Catalysed by 2-oxoisovalerate dehydrogenase E2 component (dihydrolipoyl transacylase): bkdB.
  2,5-Dichloro-4-oxohex-2-enedioate <=> 2,5-Dichloro-carboxymethylenebut-2-en-4-olide. 2,5-Dichloro-carboxymethylenebut-2-en-4-olide + H2O <=> 2,5-Dichloro-4-oxohex-2-enedioate (R06835, EC 3.1.1.45). Catalysed by carboxymethylenebutenolidase: clcD (CO731_02815).
  Fumarate <=> L-Aspartate. L-Aspartate <=> Fumarate + Ammonia (R00490, EC 4.3.1.1). Catalysed by aspartate ammonia-lyase: aspA_1 (CO731_05302), aspA_2 (CO731_05321).
  Glyoxylate + L-Aspartate <=> Oxaloacetate + Glycine. Glycine + Oxaloacetate <=> Glyoxylate + L-Aspartate (R00373, EC 2.6.1.35). Catalysed by glycine---oxaloacetate transaminase: CO731_00756.
  L-Glutamate <=> L-Glutamine. L-Glutamine + H2O <=> L-Glutamate + Ammonia (R00256, EC 3.5.1.2, 6.3.5.5). Catalysed by glutaminase: glsA (CO731_02882); carbamoyl-phosphate synthase large subunit: carB; carbamoyl-phosphate synthase small subunit: carA; phosphoribosylformylglycinamidine synthase subunit PurQ / glutaminase: purQ.
  L-Glutamate <=> D-Glutamate (R00260, EC 5.1.1.3). Catalysed by glutamate racemase: murI (CO731_03866).
  2-Oxoglutarate <=> L-Glutamate. 2 L-Glutamate + NADP+ <=> L-Glutamine + 2-Oxoglutarate + NADPH + H+ (R00114, EC 1.4.1.13). Catalysed by glutamate synthase (NADPH) large chain: gltB_1; glutamate synthase (NADPH) small chain: gltB_2.
  L-Glutamate <=> (S)-1-Pyrroline-5-carboxylate. (S)-1-Pyrroline-5-carboxylate + NAD+ + 2 H2O <=> L-Glutamate + NADH + H+ (R00707, EC 1.2.1.88). Catalysed by RHH-type transcriptional regulator, proline utilization regulon repressor / proline dehydrogenase / delta 1-pyrroline-5-carboxylate dehydrogenase: putA.
  2-Oxoglutarate <=> L-Glutamate. L-Glutamate + NAD+ + H2O <=> 2-Oxoglutarate + Ammonia + NADH + H+ (R00243, EC 1.4.1.2). Catalysed by glutamate dehydrogenase: gdhB (CO731_01187).
  Glyoxylate <=> 2-Hydroxy-3-oxopropanoate. 2 Glyoxylate <=> 2-Hydroxy-3-oxopropanoate + CO2 (R00013, EC 4.1.1.47). Catalysed by tartronate-semialdehyde synthase: gcl (CO731_03603).
  Glyoxylate <=> Glycolate. Glycolate + NADP+ <=> Glyoxylate + NADPH + H+ (R00465, EC 1.1.1.79). Catalysed by glyoxylate/hydroxypyruvate reductase: ghrA_1, ghrA_2.
  (4R)-4-Hydroxy-2-oxoglutarate <=> L-erythro-4-Hydroxyglutamate. L-erythro-4-Hydroxyglutamate + 2-Oxoglutarate <=> (4R)-4-Hydroxy-2-oxoglutarate + L-Glutamate (R05052, EC 2.6.1.1). Catalysed by aspartate aminotransferase: CO731_02511; aspartate aminotransferase: aspC_3.
  L-erythro-4-Hydroxyglutamate <=> L-1-Pyrroline-3-hydroxy-5-carboxylate. L-1-Pyrroline-3-hydroxy-5-carboxylate + NAD+ + 2 H2O <=> L-erythro-4-Hydroxyglutamate + NADH + H+ (R04444, EC 1.2.1.88). Catalysed by RHH-type transcriptional regulator, proline utilization regulon repressor / proline dehydrogenase / delta 1-pyrroline-5-carboxylate dehydrogenase: putA.
  L-erythro-4-Hydroxyglutamate <=> L-1-Pyrroline-3-hydroxy-5-carboxylate. L-1-Pyrroline-3-hydroxy-5-carboxylate + NADP+ + 2 H2O <=> L-erythro-4-Hydroxyglutamate + NADPH + H+ (R04445, EC 1.2.1.88). Catalysed by RHH-type transcriptional regulator, proline utilization regulon repressor / proline dehydrogenase / delta 1-pyrroline-5-carboxylate dehydrogenase: putA.
  L-erythro-4-Hydroxyglutamate <=> L-4-Hydroxyglutamate semialdehyde. L-erythro-4-Hydroxyglutamate + NADH + H+ <=> L-4-Hydroxyglutamate semialdehyde + NAD+ + H2O (R05051, EC 1.2.1.88). Catalysed by RHH-type transcriptional regulator, proline utilization regulon repressor / proline dehydrogenase / delta 1-pyrroline-5-carboxylate dehydrogenase: putA.
  (4R)-4-Hydroxy-2-oxoglutarate <=> L-erythro-4-Hydroxyglutamate. D-Aspartate + (4R)-4-Hydroxy-2-oxoglutarate <=> Oxaloacetate + L-erythro-4-Hydroxyglutamate (R05053, EC 2.6.1.21). Catalysed by D-alanine transaminase: dat (CO731_03395).
  Glyoxylate <=> Glycolate. Glycolate + Acceptor <=> Glyoxylate + Reduced acceptor (R00476, EC 1.1.99.14). Catalysed by glycolate dehydrogenase FAD-linked subunit: CO731_04750; glycolate dehydrogenase FAD-binding subunit: CO731_04748; glycolate dehydrogenase iron-sulfur subunit: lutA.
  L-Serine + Glyoxylate <=> Glycine + Hydroxypyruvate. L-Serine + Pyruvate <=> Hydroxypyruvate + L-Alanine (R00585, EC 2.6.1.51). Catalysed by alanine-glyoxylate transaminase / serine-glyoxylate transaminase / serine-pyruvate transaminase: CO731_00756, CO731_04028, CO731_05424, CO731_05520.
  Pyridoxine <=> Pyridoxine phosphate. ATP + Pyridoxine <=> ADP + Pyridoxine phosphate (R01909, EC 2.7.1.35). Catalysed by pyridoxine kinase: pdxY (CO731_01177).
  Hydroxypyruvate <=> 2-Hydroxy-3-oxopropanoate (R01394, EC 5.3.1.22). Catalysed by hydroxypyruvate isomerase: hyi (CO731_03602).
  Glycine <=> L-2-Amino-3-oxobutanoic acid. Acetyl-CoA + Glycine <=> CoA + L-2-Amino-3-oxobutanoic acid (R00371, EC 2.3.1.29). Catalysed by glycine C-acetyltransferase: kbl_1 (CO731_00619), kbl_2 (CO731_04094).
  Glycine <=> L-Threonine. L-Threonine <=> Glycine + Acetaldehyde (R00751, EC 4.1.2.48). Catalysed by threonine aldolase: ltaE_1 (CO731_01961), ltaE_2 (CO731_02137).
  L-Threonine <=> L-2-Amino-3-oxobutanoic acid. L-Threonine + NAD+ <=> L-2-Amino-3-oxobutanoic acid + NADH + H+ (R01465, EC 1.1.1.103). Catalysed by threonine 3-dehydrogenase: tdh_1 (CO731_00620), tdh_2 (CO731_04093).
  Ammonia <=> Carbamoyl phosphate. ATP + Ammonia + HCO3- <=> ADP + Carbamoyl phosphate + H2O (R00150, EC 2.7.2.2). Catalysed by carbamate kinase: arcC1_1 (CO731_03187), arcC1_2 (CO731_03223).
  L-Aspartate <=> D-Aspartate (R00491, EC 5.1.1.13). Catalysed by aspartate racemase: CO731_03415.
  Pyruvate <=> (S)-Lactate. (S)-Lactate + 2 Ferricytochrome c <=> Pyruvate + 2 Ferrocytochrome c + 2 H+ (R00196, EC 1.1.2.3). Catalysed by L-lactate dehydrogenase (cytochrome): lldD (CO731_03087).
  Acetate <=> Acetyl adenylate. ATP + Acetate <=> Diphosphate + Acetyl adenylate (R00316, EC 6.2.1.1). Catalysed by acetyl-CoA synthetase: acsA_1, acsA_3.
  Acetyl adenylate <=> Acetyl-CoA. Acetyl adenylate + CoA <=> AMP + Acetyl-CoA (R00236, EC 6.2.1.1). Catalysed by acetyl-CoA synthetase: acsA_1, acsA_3.
  Acetaldehyde <=> Acetate. Acetaldehyde + NAD+ + H2O <=> Acetate + NADH + H+ (R00710, EC 1.2.1.3). Catalysed by aldehyde dehydrogenase (NAD+): aldA, betB_1, ald_1, betB_3.
  Acetaldehyde <=> Acetate. Acetaldehyde + NADP+ + H2O <=> Acetate + NADPH + H+ (R00711, EC 1.2.1.-). Catalysed by aldehyde dehydrogenase: acoD (CO731_02653).
  Phosphonoacetaldehyde <=> Phosphonoacetate. Phosphonoacetaldehyde + NAD+ + H2O <=> Phosphonoacetate + NADH + H+ (R04251, EC 1.2.1.-). Catalysed by phosphonoacetaldehyde dehydrogenase: gapN (CO731_05467).
  Phosphonoacetate <=> Acetate. Phosphonoacetate + H2O <=> Acetate + Orthophosphate (R00318, EC 3.11.1.2). Catalysed by phosphonoacetate hydrolase: phnA (CO731_05468).
  Methylphosphonate <=> alpha-D-Ribose 1-methylphosphonate 5-triphosphate. ATP + Methylphosphonate <=> alpha-D-Ribose 1-methylphosphonate 5-triphosphate + Adenine (R10185, EC 2.7.8.37). Catalysed by alpha-D-ribose 1-methylphosphonate 5-triphosphate synthase subunit PhnL: phnL (CO731_02285); alpha-D-ribose 1-methylphosphonate 5-triphosphate synthase subunit PhnI: phnI (CO731_02290); alpha-D-ribose 1-methylphosphonate 5-triphosphate synthase subunit PhnH: phnH (CO731_02291); alpha-D-ribose 1-methylphosphonate 5-triphosphate synthase subunit PhnG: phnG (CO731_02292).
  alpha-D-Ribose 1-methylphosphonate 5-triphosphate <=> alpha-D-Ribose 1-methylphosphonate 5-phosphate. alpha-D-Ribose 1-methylphosphonate 5-triphosphate + H2O <=> alpha-D-Ribose 1-methylphosphonate 5-phosphate + Diphosphate (R10186, EC 3.6.1.63). Catalysed by alpha-D-ribose 1-methylphosphonate 5-triphosphate diphosphatase: phnM (CO731_02276).
  alpha-D-Ribose 1-methylphosphonate 5-phosphate <=> alpha-D-Ribose 1,2-cyclic phosphate 5-phosphate. alpha-D-Ribose 1-methylphosphonate 5-phosphate + S-Adenosyl-L-methionine + Reduced acceptor <=> alpha-D-Ribose 1,2-cyclic phosphate 5-phosphate + Methane + L-Methionine + 5'-Deoxyadenosine + Acceptor (R10204, EC 4.7.1.1). Catalysed by alpha-D-ribose 1-methylphosphonate 5-phosphate C-P lyase: phnJ (CO731_02287).
  alpha-D-Ribose 1,2-cyclic phosphate 5-phosphate <=> D-Ribose 1,5-bisphosphate. alpha-D-Ribose 1,2-cyclic phosphate 5-phosphate + H2O <=> D-Ribose 1,5-bisphosphate (R10205, EC 3.1.4.55). Catalysed by phosphoribosyl 1,2-cyclic phosphate phosphodiesterase: CO731_03516.
  D-Ribose 1,5-bisphosphate <=> 5-Phospho-alpha-D-ribose 1-diphosphate. D-Ribose 1,5-bisphosphate + ATP <=> 5-Phospho-alpha-D-ribose 1-diphosphate + ADP (R06836, EC 2.7.4.23). Catalysed by ribose 1,5-bisphosphokinase: phnN (CO731_00494).
  (S)-Lactate <=> Lactoyl-CoA. Lactoyl-CoA + Propanoate <=> (S)-Lactate + Propanoyl-CoA (R01449, EC 2.8.3.1). Catalysed by propionate CoA-transferase: ydiF (CO731_02112).
  Pyruvate <=> (R)-Lactate. (R)-Lactate + 2 Ferricytochrome c <=> Pyruvate + 2 Ferrocytochrome c + 2 H+ (R00197, EC 1.1.2.4). Catalysed by D-lactate dehydrogenase (cytochrome): CO731_02818.
  Acetyl phosphate <=> Acetate. Acetyl phosphate + H2O <=> Acetate + Orthophosphate (R00317, EC 3.6.1.7). Catalysed by acylphosphatase: yccX (CO731_00106).
  Pyruvate <=> Acetyl-CoA. Pyruvate + CoA + NAD+ <=> Acetyl-CoA + CO2 + NADH + H+ (R00209, EC 1.2.1.104). Catalysed by pyruvate dehydrogenase E1 component subunit alpha: acoA (CO731_03378); pyruvate dehydrogenase E1 component subunit beta: bfmBAB (CO731_03379); dihydrolipoyl dehydrogenase: lpd3, lpdV, lpd_2; pyruvate dehydrogenase E2 component (dihydrolipoyllysine-residue acetyltransferase): pdhC (CO731_03380).
  Pyruvate <=> L-Cysteine. L-Cysteine + H2O <=> Hydrogen sulfide + Pyruvate + Ammonia (R00782, EC 4.4.1.1, 4.4.1.13). Catalysed by cystathionine gamma-lyase: metC_1, mccB; cysteine-S-conjugate beta-lyase: metC_2, metC_3.
  L-Cystine <=> Thiocysteine. L-Cystine + H2O <=> Pyruvate + Ammonia + Thiocysteine (R02408, EC 4.4.1.1, 4.4.1.13). Catalysed by cystathionine gamma-lyase: metC_1, mccB; cysteine-S-conjugate beta-lyase: metC_2, metC_3.
  L-Cysteate <=> 3-Sulfopyruvate. L-Cysteate + 2-Oxoglutarate <=> 3-Sulfopyruvate + L-Glutamate (R02433, EC 2.6.1.1). Catalysed by aspartate aminotransferase: CO731_02511; aspartate aminotransferase: aspC_3.
  Pyruvate <=> D-Alanine. D-Alanine + 2-Oxoglutarate <=> Pyruvate + D-Glutamate (R01148, EC 2.6.1.21). Catalysed by D-alanine transaminase: dat.
  D-Alanine <=> D-Alanyl-D-alanine. ATP + 2 D-Alanine <=> ADP + Orthophosphate + D-Alanyl-D-alanine (R01150, EC 6.3.2.4). Catalysed by D-alanine-D-alanine ligase: ddlA (CO731_01395), ddl (CO731_02793).
  Pyruvate <=> D-Alanine. D-Amino acid + Pyruvate <=> 2-Oxo acid + D-Alanine (R01344, EC 2.6.1.21). Catalysed by D-alanine transaminase: dat.
  Pyruvate <=> Mercaptopyruvate. Mercaptopyruvate + Thioredoxin <=> Hydrogen sulfide + Pyruvate + Thioredoxin disulfide (R03105, EC 2.8.1.2). Catalysed by thiosulfate/3-mercaptopyruvate sulfurtransferase: cysA1 (CO731_02269), sseA (CO731_03633).
  3-Sulfinylpyruvate <=> 3-Sulfino-L-alanine. 3-Sulfino-L-alanine + 2-Oxoglutarate <=> 3-Sulfinylpyruvate + L-Glutamate (R02619, EC 2.6.1.1). Catalysed by aspartate aminotransferase: CO731_02511; aspartate aminotransferase: aspC_3.
  L-Cysteine + [Enzyme]-cysteine <=> [Enzyme]-S-sulfanylcysteine. [Enzyme]-cysteine + L-Cysteine <=> [Enzyme]-S-sulfanylcysteine + L-Alanine (R07460, EC 2.8.1.7). Catalysed by cysteine desulfurase: iscS (CO731_03883).
